A KEGG organism pathway
Organism: Salmonella enterica subsp. enterica serovar Bareilly (Prokaryotes > Bacteria > Enterobacteria > Salmonella)
Projected from a reference pathway through KEGG orthologs, so not all of it need apply to this organism.

## Reactions
5-Fluoromuconolactone => 2-Maleylacetate. 5-Fluoromuconolactone + H2O <=> 2-Maleylacetate + Hydrofluoric acid (R08120, EC 3.1.1.45). Catalysed by carboxymethylenebutenolidase: SEEB0189_022505.
4-Fluoromuconolactone => 2-Maleylacetate. 4-Fluoromuconolactone + H2O <=> 2-Maleylacetate + Hydrofluoric acid (R08121, EC 3.1.1.45). Catalysed by carboxymethylenebutenolidase: SEEB0189_022505.

Name of this pathway: Fluorobenzoate degradation - Salmonella enterica subsp. enterica serovar Bareilly
KEGG pathway seeb00364
Class: Metabolism > Xenobiotics biodegradation and metabolism
